Generated from BioCyc Pathway/Genome Database (ErlonMendes/Engenharia-Quimica-MATLAB): flavin biosynthesis I (bacteria and plants)
Organism: Clostridium acetobutylicum ATCC 824
9 reactions and 4 genes.

reaction | equation | compartment | EC | gene rule | PMID
GTP 7,8-8,9-dihydrolase (pyrophosphate-forming) | 3 H2O + GTP => 2 H+ + diphosphate + 2,5-diamino-6-(5-phospho-D-ribosylamino)pyrimidin-4(3H)-one + formate | CCO-CYTOSOL | 3.5.4.25 | CA_C0592 | -
2,5-Diamino-6-hydroxy-4-(5-phosphoribosylamino)-pyrimidine | H+ + H2O + 2,5-diamino-6-(5-phospho-D-ribosylamino)pyrimidin-4(3H)-one => 5-amino-6-(5-phospho-D-ribosylamino)uracil + ammonium | CCO-CYTOSOL | 3.5.4.26 | - | -
5-amino-6-(5-phosphoribitylamino)uracil:NADP+ 1'-oxidoreductase | 5-amino-6-(5-phospho-D-ribosylamino)uracil + NADPH + H+ => 5-amino-6-(5-phospho-D-ribitylamino)uracil + NADP+ | CCO-CYTOSOL | 1.1.1.193 | - | -
pyrimidine phosphatase | 5-amino-6-(5-phospho-D-ribitylamino)uracil + H2O => 5-amino-6-(D-ribitylamino)uracil + phosphate | CCO-CYTOSOL | - | - | -
6,7-Dimethyl-8-(1-D-ribityl)lumazine:6,7-dimethyl-8-(1-D-ribityl) | 5-amino-6-(D-ribitylamino)uracil + 1-deoxy-L-glycero-tetrulose 4-phosphate => H+ + 6,7-dimethyl-8-(1-D-ribityl)lumazine + phosphate + 2 H2O | CCO-CYTOSOL | 2.5.1.78 | CA_C0593 | -
6,7-Dimethyl-8-(1-D-ribityl)lumazine:6,7-dimethyl-8-(1-D-ribityl) | H+ + 2 6,7-dimethyl-8-(1-D-ribityl)lumazine => 5-amino-6-(D-ribitylamino)uracil + riboflavin | CCO-CYTOSOL | 2.5.1.9 | CA_C0591 | -
ATP:riboflavin 5'-phosphotransferase | riboflavin + ATP => H+ + FMN + ADP | CCO-CYTOSOL | 2.7.1.26 | CA_C1806 | -
ATP:FMN adenylyltransferase | FMN + ATP + H+ => FAD + diphosphate | CCO-CYTOSOL | 2.7.7.2 | CA_C1806 | -
3,4-Dihydroxy-2-butanone 4-phosphate synthase | D-ribulose 5-phosphate => H+ + formate + 1-deoxy-L-glycero-tetrulose 4-phosphate | CCO-CYTOSOL | 4.1.99.12 | CA_C0592 | -